One subsystem of AGORA2 Shigella sonnei 3233 85, a genome-scale metabolic model of Shigella sonnei 3233 85, version 2.01: 18 reactions and 6 genes.

1. Hydrolysis of L-alanyl-L-aspartate, EC 3.4.11.23
   L-alanyl-L-aspartate + H2O <=> L-alanine + L-aspartate  (cytosol)
   Genes: BD79_RS21365 or BD79_RS00900 or BD79_RS17735 or BD79_RS13150 or BD79_RS18305 or BD79_RS09270 or BD79_RS18305

2. Hydrolysis of L-alanyl-L-glutamine, EC 3.4.11.23
   L-alanyl-L-glutamine + H2O <=> L-alanine + L-glutamine  (cytosol)
   Genes: BD79_RS21365 or BD79_RS00900 or BD79_RS17735 or BD79_RS13150 or BD79_RS18305 or BD79_RS09270 or BD79_RS18305

3. Hydrolysis of L-alanyl-L-glutamate, EC 3.4.11.23
   L-alanyl-L-glutamate + H2O <=> L-alanine + L-glutamate  (cytosol)
   Genes: BD79_RS21365 or BD79_RS00900 or BD79_RS17735 or BD79_RS13150 or BD79_RS18305 or BD79_RS09270 or BD79_RS18305

4. Hydrolysis of L-alanylglycine, EC 3.4.11.23
   L-alanylglycine + H2O <=> L-alanine + Glycine  (cytosol)
   Genes: BD79_RS21365 or BD79_RS00900 or BD79_RS17735 or BD79_RS13150 or BD79_RS18305 or BD79_RS09270 or BD79_RS18305

5. Hydrolysis of L-alanyl-L-histidine, EC 3.4.11.23
   L-alanyl-L-histidine + H2O <=> L-alanine + L-histidine  (cytosol)
   Genes: BD79_RS21365 or BD79_RS00900 or BD79_RS17735 or BD79_RS13150 or BD79_RS18305 or BD79_RS09270 or BD79_RS18305

6. Hydrolysis of L-alanyl-L-leucine, EC 3.4.11.23
   L-alanyl-L-leucine + H2O <=> L-alanine + L-leucine  (cytosol)
   Genes: BD79_RS21365 or BD79_RS00900 or BD79_RS17735 or BD79_RS13150 or BD79_RS18305 or BD79_RS09270 or BD79_RS18305

7. Hydrolysis of L-alanyl-L-threonine, EC 3.4.11.23
   L-alanyl-L-threonine + H2O <=> L-alanine + L-threonine  (cytosol)
   Genes: BD79_RS21365 or BD79_RS00900 or BD79_RS17735 or BD79_RS13150 or BD79_RS18305 or BD79_RS09270 or BD79_RS18305

8. Hydrolysis of L-methionyl-L-alanine, EC 3.4.11.23
   H2O + L-methionyl-L-alanine <=> L-alanine + L-methionine  (cytosol)
   Genes: BD79_RS21365 or BD79_RS00900 or BD79_RS17735 or BD79_RS13150 or BD79_RS18305 or BD79_RS09270 or BD79_RS18305

9. Hydrolysis of Glycyl-L-methionine, EC 3.4.11.23
   Glycyl-L-methionine + H2O <=> Glycine + L-methionine  (cytosol)
   Genes: BD79_RS21365 or BD79_RS00900 or BD79_RS17735 or BD79_RS13150 or BD79_RS18305 or BD79_RS09270 or BD79_RS18305

10. Hydrolysis of Glycyl-L-asparagine, EC 3.4.11.23
   Glycyl-L-asparagine + H2O <=> L-asparagine + Glycine  (cytosol)
   Genes: BD79_RS21365 or BD79_RS00900 or BD79_RS17735 or BD79_RS13150 or BD79_RS18305 or BD79_RS09270 or BD79_RS18305

11. Hydrolysis of Glycyl-L-aspartate, EC 3.4.11.23
   Glycyl-L-aspartate + H2O <=> L-aspartate + Glycine  (cytosol)
   Genes: BD79_RS21365 or BD79_RS00900 or BD79_RS17735 or BD79_RS13150 or BD79_RS18305 or BD79_RS09270 or BD79_RS18305

12. Hydrolysis of Glycyl-L-glutamine, EC 3.4.11.23
   Glycyl-L-glutamine + H2O <=> L-glutamine + Glycine  (cytosol)
   Genes: BD79_RS21365 or BD79_RS00900 or BD79_RS17735 or BD79_RS13150 or BD79_RS18305 or BD79_RS09270 or BD79_RS18305

13. Hydrolysis of Glycyl-L-glutamate, EC 3.4.11.23
   Glycyl-L-glutamate + H2O <=> L-glutamate + Glycine  (cytosol)
   Genes: BD79_RS21365 or BD79_RS00900 or BD79_RS17735 or BD79_RS13150 or BD79_RS18305 or BD79_RS09270 or BD79_RS18305

14. Hydrolysis of Glycylleucine, EC 3.4.11.2
   Glycylleucine + H2O <=> Glycine + L-leucine  (cytosol)
   Genes: BD79_RS21365 or BD79_RS00900 or BD79_RS17735 or BD79_RS13150 or BD79_RS18305 or BD79_RS09270 or BD79_RS18305

15. Hydrolysis of Glycylphenylalanine, EC 3.4.11.2
   Glycylphenylalanine + H2O <=> Glycine + L-phenylalanine  (cytosol)
   Genes: BD79_RS21365 or BD79_RS00900 or BD79_RS17735 or BD79_RS13150 or BD79_RS18305 or BD79_RS09270 or BD79_RS18305

16. Hydrolysis of Prolylglycine, EC 3.4.13.18
   Glycylproline + H2O <=> Glycine + L-proline  (cytosol)
   Genes: BD79_RS21365 or BD79_RS00900 or BD79_RS17735 or BD79_RS13150 or BD79_RS18305 or BD79_RS09270 or BD79_RS18305

17. Hydrolysis of Glycyl-L-tyrosine, EC 3.4.11.23
   Glycyl-L-tyrosine + H2O <=> Glycine + L-tyrosine  (cytosol)
   Genes: BD79_RS21365 or BD79_RS00900 or BD79_RS17735 or BD79_RS13150 or BD79_RS18305 or BD79_RS09270 or BD79_RS18305

18. Gly-Cys aminopeptidase
   Gly-Cys + H2O => L-cysteine + Glycine  (cytosol)
   Genes: BD79_RS21365 or BD79_RS00900 or BD79_RS17735 or BD79_RS13150 or BD79_RS18305 or BD79_RS09270 or BD79_RS18305

Genes: BD79_RS21365, BD79_RS00900, BD79_RS17735, BD79_RS13150, BD79_RS18305, BD79_RS09270

Subsystem: Peptide metabolism